Biosynthesis of various plant secondary metabolites - Yersinia pestis Harbin 35 (biovar Medievalis)
KEGG pathway yph00999
Organism: Yersinia pestis Harbin 35 (biovar Medievalis) (Prokaryotes > Bacteria > Enterobacteria > Yersinia)
The steps and any description are KEGG's general ones. This genome's genes are matched to them by orthology.
Class: Metabolism > Biosynthesis of other secondary metabolites

## Reactions
L-Methionine => S-Adenosyl-L-methionine. Orthophosphate + Diphosphate + S-Adenosyl-L-methionine <=> ATP + L-Methionine + H2O (R00177, EC 2.5.1.6). Catalysed by S-adenosylmethionine synthetase: metK (YPC_0871).
cis-beta-D-Glucosyl-2-hydroxycinnamate => cis-2-Hydroxycinnamate. cis-beta-D-Glucosyl-2-hydroxycinnamate + H2O <=> cis-2-Hydroxycinnamate + D-Glucose (R04998, EC 3.2.1.21). Catalysed by beta-glucosidase: bglB (YPC_3325), YPC_3963.
3-Dehydroshikimate => 3,5-Dehydroshikimate. 3-Dehydroshikimate + NADP+ <=> 3,5-Dehydroshikimate + NADPH + H+ (R12885, EC 1.1.1.25). Catalysed by shikimate dehydrogenase: aroE (YPC_0186).
